One subsystem of AGORA2 Escherichia coli chi7122, a genome-scale metabolic model of Escherichia coli chi7122, version 2.01: 16 reactions and 32 genes.

1. 2-Hydroxybutyrate:NAD+ Oxidoreductase, EC 1.1.1.27
   2-Hydroxybutyrate + NAD+ ⇌ 2-Oxobutanoate + H+ + NADH  (cytosol)
   Genes: BN16_RS04035
   Rhea 36374; KEGG R01000; MetaNetX MNXR94796

2. 2-Oxobutanoate formate lyase, EC 2.3.1.54
   2-Oxobutanoate + CoA → Formate + Propanoyl-CoA  (cytosol)
   Genes: (BN16_RS16870 or BN16_RS17555 or BN16_RS02415 or BN16_RS06345) or BN16_RS06345
   MetaNetX MNXR3938

3. 2-Methylcitrate Synthase, EC 2.3.3.5
   H2O + Oxaloacetate + Propanoyl-CoA → 2-methylcitrate(3-) + CoA + H+  (cytosol)
   Genes: (BN16_RS19915 or WP_001285909.1) or BN16_RS02150
   Rhea 23783; KEGG R00931; MetaNetX MNXR101417

4. 2-methylcitrate dehydratase, EC 4.2.1.79
   2-methylcitrate(3-) → (Z)-but-2-ene-1,2,3-tricarboxylate + H2O  (cytosol)
   Genes: WP_001275861.1 or BN16_RS19910
   MetaNetX MNXR33677

5. 2-methylisocitrate dehydratase, EC 4.2.1.99
   (Z)-but-2-ene-1,2,3-tricarboxylate + H2O → (2S,3R)-3-hydroxybutane-1,2,3-tricarboxylate  (cytosol)

6. methylisocitrate lyase, EC 4.1.3.30
   (2S,3R)-3-hydroxybutane-1,2,3-tricarboxylate ⇌ Pyruvate + Succinate  (cytosol)
   Genes: BN16_RS19920 or WP_000052202.1
   MetaNetX MNXR3442

7. Malonyl CoA pyruvate carboxytransferase
   Malonyl-CoA + Pyruvate ⇌ Acetyl-CoA + Oxaloacetate  (cytosol)
   Genes: BN16_RS00885
   MetaNetX MNXR14578

8. S 2 Methyl 3 oxopropanoyl CoA pyruvate carboxyltransferase
   (S)-methylmalonyl-CoA(5-) + Pyruvate ⇌ Oxaloacetate + Propanoyl-CoA  (cytosol)
   Genes: BN16_RS00885
   MetaNetX MNXR84576

9. Propanoyl-CoA:acetyl-CoA C-acyltransferase
   choloyl-CoA(4-) + Propanoyl-CoA ⇌ 3alpha,7alpha,12alpha-trihydroxy-24-oxo-5beta-cholestan-26-oyl-CoA(4-) + CoA  (cytosol)
   Genes: WP_001361018.1 or BN16_RS19870

10. Phosphate acetyltransferase, EC 2.3.1.8
   phosphate + Propanoyl-CoA → CoA + Propanoyl phosphate  (cytosol)
   Genes: WP_000086722.1 or BN16_RS10480
   MetaNetX MNXR4501

11. Propionate kinase, EC 2.7.2.1
   ADP + Propanoyl phosphate ⇌ ATP + Propionate  (cytosol)
   Genes: (WP_000095707.1 or BN16_RS10485 or BN16_RS06340) or (WP_001297162.1 or BN16_RS06340) or (WP_001297162.1 or BN16_RS06340)
   MetaNetX MNXR4375

12. Acetate Coenzyme A Ligase (ADP-Forming), EC 6.2.1.13
   ATP + CoA + Propionate → ADP + phosphate + Propanoyl-CoA  (cytosol)
   Genes: (BN16_RS01745 or WP_000078239.1) and unknown gene
   MetaNetX MNXR95221

13. 3-Hydroxypropionate Dehydrogenase, EC 1.1.1.59
   3-hydroxypropionate + NAD+ ⇌ H+ + 3-oxopropanoate + NADH  (cytosol)
   Genes: BN16_RS14060
   MetaNetX MNXR161

14. 3-Oxopropanoate:NADP+ oxidoreductase (decarboxylating, CoA-acetylating)
   CoA + 3-oxopropanoate + NADP+ ⇌ H+ + Malonyl-CoA + NADPH  (cytosol)
   Genes: BN16_RS04850 or WP_001289163.1 or WP_000799956.1
   MetaNetX MNXR8994

15. Acetoacetyl Coenzyme A:Acetate Coa-Transferase, EC 6.2.1.16
   Acetoacetate + ATP + CoA → Acetoacetyl-CoA + AMP + Diphosphate  (cytosol)
   Genes: (WP_001295492.1 or BN16_RS07045 or BN16_RS12815) and unknown gene
   Rhea 16120; KEGG R01357; MetaNetX MNXR95136

16. Methylmalonyl-CoA mutase, EC 5.4.99.2
   Succinyl-CoA ⇌ (R)-methylmalonyl-CoA(5-)  (cytosol)
   Genes: WP_000064242.1 or BN16_RS07415
   MetaNetX MNXR3604

Subsystem: Propanoate metabolism